Folate Metabolism in an organism or community that the file does not name
Subsystem of iEC1364_W_p_coumarate (ivanmm25/FLYCOP_tools), a genome-scale metabolic model of an organism or community that the file does not name. It holds 9 reactions and 10 genes.
The model file names no subsystems; reactions are grouped by the subsystem or pathway that their identifiers have in BiGG, VMH, KEGG or MetaCyc, so a group may be only a fragment of its pathway.

- H2O + NAD+ + Glycolaldehyde → NADH + 2 H+ + Glycolate in the cytosol. Glycolaldehyde dehydrogenase (EC 1.2.1.21), encoded by ECW_m1544.
- H+ + 5-Formyltetrahydrofolate → H2O + 5,10-Methenyltetrahydrofolate in the cytosol. Aminomethyltransferase (EC 2.1.2.10), encoded by ECW_m3165.
- H2O + 5,10-Methenyltetrahydrofolate ⇌ H+ + 10-Formyltetrahydrofolate in the cytosol. Methenyltetrahydrofolate cyclohydrolase (EC 1.5.1.15, 3.5.4.9), encoded by ECW_m0600.
- H2O + 10-Formyltetrahydrofolate → H+ + 5,6,7,8-Tetrahydrofolate + Formate in the cytosol. Formyltetrahydrofolate deformylase (EC 3.5.1.10), encoded by ECW_m1324.
- 5,6,7,8-Tetrahydrofolate + ATP + Formate → ADP + Phosphate + 10-Formyltetrahydrofolate in the cytosol. Formate-tetrahydrofolate ligase (EC 6.3.4.3), no gene assigned.
- NAD+ + Glycine + 5,6,7,8-Tetrahydrofolate → NADH + Ammonium + 5,10-Methylenetetrahydrofolate + CO2 in the cytosol. Glycine Cleavage System (EC 1.4.4.2, 1.8.1.4, 2.1.2.10), encoded by ECW_m3157 and ECW_m3156 and ECW_m3158 and ECW_m0113.
- NADP+ + 5,10-Methylenetetrahydrofolate ⇌ NADPH + 5,10-Methenyltetrahydrofolate in the cytosol. Methylenetetrahydrofolate dehydrogenase (NADP) (EC 1.5.1.5), encoded by ECW_m0600.
- H2O + 5,10-Methenyltetrahydrofolate → H+ + 5-Formyltetrahydrofolate in the cytosol. Tetrahydrofolate aminomethyltransferase (EC 2.1.2.10), encoded by ECW_m2777.
- NADH + 5,10-Methylenetetrahydrofolate + 2 H+ → 5-Methyltetrahydrofolate + NAD+ in the cytosol. 5,10-methylenetetrahydrofolate reductase (NADH) (EC 1.5.1.20), encoded by ECW_m4298.